Folate Biosynthesis in Ureaplasma parvum serovar 3
Subsystem of Ureaplasma parvum serovar 3 ATCC 700970 SEED model (ModelSEED/ProjectNotebooks), a genome-scale metabolic model of Ureaplasma parvum serovar 3. It holds 5 reactions and 3 genes.

1. 5,10-methylenetetrahydrofolate:NADP+ oxidoreductase, EC 1.5.1.5
   NADP + 5-10-Methylenetetrahydrofolate ⇌ NADPH + 5-10-Methenyltetrahydrofolate  (cytosol)
   Genes: peg.341

2. 5,10-Methenyltetrahydrofolate 5-hydrolase(decyclizing), EC 3.5.4.9
   H2O + 5-10-Methenyltetrahydrofolate ⇌ H+ + 10-Formyltetrahydrofolate  (cytosol)
   Genes: (peg.224) or (peg.341)

3. Formate:tetrahydrofolate ligase (ADP-forming), EC 3.5.4.9
   ATP + Formate + Tetrahydrofolate ⇌ ADP + Phosphate + 10-Formyltetrahydrofolate  (cytosol)
   Genes: peg.224

4. 5,6,7,8-Tetrahydrofolate:NADP+ oxidoreductase, EC 1.5.1.3
   NADP + Tetrahydrofolate ⇌ NADPH + H+ + Dihydrofolate  (cytosol)
   Genes: peg.115

5. Dihydrofolate:NADP+ oxidoreductase, EC 1.5.1.3
   NADP + Dihydrofolate ⇌ NADPH + H+ + Folate  (cytosol)
   Genes: peg.115

Genes: peg.224, peg.341, peg.115